KBase model GCF_000202635.1: Ubiquinone and other terpenoid-quinone biosynthesis
Organism: Microbacterium testaceum StLB037
17 reactions and 17 genes.
The model file names no subsystems; reactions are grouped by the subsystem or pathway that their identifiers have in BiGG, VMH, KEGG or MetaCyc, so a group may be only a fragment of its pathway.

1. L-Tyrosine:2-oxoglutarate aminotransferase (rxn00527_c0), EC 2.6.1.1, 2.6.1.5, 2.6.1.57
   2-Oxoglutarate + L-Tyrosine ⇌ L-Glutamate + p-hydroxyphenylpyruvate  (cytosol)
   Genes: (MTES_RS11725 and MTES_RS00810 and MTES_RS11900 and MTES_RS16710 and MTES_RS02545 and MTES_RS14440 and MTES_RS16350 and MTES_RS15520) or (MTES_RS01420 and MTES_RS08085)

2. 4-Hydroxyphenylpyruvate:oxygen oxidoreductase (hydroxylating,decarboxylating) (rxn01827_c0), EC 1.13.11.27
   O2 + p-hydroxyphenylpyruvate ⇌ CO2 + Homogentisate  (cytosol)
   Genes: MTES_RS17490

3. Chorismate hydroxymutase (rxn01258_c0), EC 5.4.4.2, 5.4.99.6
   Chorismate ⇌ Isochorismate  (cytosol)
   Genes: MTES_RS11550 or MTES_RS11550

4. 2-succinyl-5-enolpyruvyl-6-hydroxy-3-cyclohexene-1-carboxylate synthase (rxn11702_c0), EC 2.2.1.9
   2-Oxoglutarate + H+ + Isochorismate → CO2 + 2-Succinyl-5-enolpyruvyl-6-hydroxy-3-cyclohexene-1-carboxylate  (cytosol)
   Genes: MTES_RS11540

5. 2-succinyl-6-hydroxy-2,4-cyclohexadiene-1-carboxylate synthase (rxn11703_c0), EC 4.2.99.20
   2-Succinyl-5-enolpyruvyl-6-hydroxy-3-cyclohexene-1-carboxylate → Pyruvate + SHCHC  (cytosol)

6. (1R,6R)-6-hydroxy-2-succinylcyclohexa-2,4-diene-1-carboxylate hydrolyase (2-succinylbenzoate-forming) (rxn02832_c0), EC 4.2.1.113
   SHCHC → H2O + Succinylbenzoate  (cytosol)
   Genes: MTES_RS11505

7. O-Succinylbenzoate:CoA ligase (AMP-forming) (rxn02831_c0), EC 6.2.1.26
   ATP + CoA + Succinylbenzoate → PPi + AMP + H+ + Succinylbenzoyl-CoA  (cytosol)
   Genes: MTES_RS11520

8. O-Succinylbenzoyl-CoA 1,4-dihydroxy-2-naphthoate-lyase (rxn02898_c0), EC 4.1.3.36
   Succinylbenzoyl-CoA → CoA + 1-4-Dihydroxy-2-naphthoate  (cytosol)
   Genes: MTES_RS11515

9. rxn04673 (rxn04673_c0), EC 2.5.1.-
   1-4-Dihydroxy-2-naphthoate + Phytyl diphosphate → CO2 + PPi + 2 H+ + Demethylphylloquinone  (cytosol)
   Genes: MTES_RS12615

10. 4-(2-carboxyphenyl)-4-oxobutanoyl-CoA dehydratase (cyclizing) (rxn05024_c0), EC 4.1.3.36
   H+ + Succinylbenzoyl-CoA → H2O + 1,4-Dihydroxy-2-naphthoyl-CoA  (cytosol)
   Genes: MTES_RS11515

11. S-adenosyl-L-methionine:3-(all-trans-octaprenyl)benzene-1,2-diol 2-O-methyltransferase (rxn03395_c0), EC 2.1.1.222
   S-Adenosyl-L-methionine + 2-Octaprenyl-6-hydroxyphenol → S-Adenosyl-homocysteine + H+ + 2-Octaprenyl-6-methoxyphenol  (cytosol)

12. rxn03397_c0, EC 2.1.1.201
   S-Adenosyl-L-methionine + 2-Octaprenyl-6-methoxy-1,4-benzoquinone → S-Adenosyl-homocysteine + H+ + 2-Octaprenyl-3-methyl-6-methoxy-1,4-benzoquinone  (cytosol)

13. 2-Octaprenyl-3-methyl-6-methoxy-1,4-benzoquinone ,NADPH2:oxygen oxidoreductase (rxn04139_c0), EC 1.14.13.-
   NADPH + O2 + H+ + 2-Octaprenyl-3-methyl-6-methoxy-1,4-benzoquinone → H2O + NADP + 2-Octaprenyl-3-methyl-5-hydroxy-6-methoxy-1,4-benzoquinone  (cytosol)

14. 3-demethylubiquinone-9 3-o-methyltransferase (rxn11946_c0), EC 2.1.1.64
   S-Adenosyl-L-methionine + 2-Octaprenyl-3-methyl-5-hydroxy-6-methoxy-1,4-benzoquinone → S-Adenosyl-homocysteine + H+ + Ubiquinone-8  (cytosol)

15. chorismate pyruvate-lyase (4-hydroxybenzoate-forming) (rxn00966_c0), EC 4.1.3.40
   Chorismate → Pyruvate + 4-Hydroxybenzoate  (cytosol)

16. all-trans-octaprenyl-diphosphate:4-hydroxybenzoate 3-octaprenyltransferase (rxn03893_c0), EC 2.5.1.-, 2.5.1.39
   4-Hydroxybenzoate + Farnesylfarnesylgeraniol → PPi + H+ + 3-Octaprenyl-4-hydroxybenzoate  (cytosol)

17. 3-octaprenyl-4-hydroxybenzoate carboxy-lyase (rxn03393_c0), EC 4.1.1.-
   H+ + 3-Octaprenyl-4-hydroxybenzoate → CO2 + 2-Octaprenylphenol  (cytosol)

Genes: MTES_RS11515, MTES_RS12615, MTES_RS11725, MTES_RS00810, MTES_RS11900, MTES_RS16710, MTES_RS02545, MTES_RS14440, MTES_RS16350, MTES_RS15520, MTES_RS01420, MTES_RS08085, MTES_RS17490, MTES_RS11540, MTES_RS11520, MTES_RS11550, MTES_RS11505